AGORA 1.03 Pyramidobacter piscolens W5455: Transport, extracellular (part 1 of 2)
Organism: Pyramidobacter piscolens W5455
165 reactions and 136 genes.

1. 2-Demethylmenaquinone 8 uptake via ABC transporter (2DMMQ8abc)
   2-Demethylmenaquinone 8 [extracellular space] + ATP [cytosol] + H2O [cytosol] -> 2-Demethylmenaquinone 8 [cytosol] + ADP [cytosol] + H+ [cytosol] + phosphate [cytosol]

2. 2-Oxobutanoate transport via proton symport, reversible (2OBUTt2r)
   2-Oxobutanoate [extracellular space] + H+ [extracellular space] <-> 2-Oxobutanoate [cytosol] + H+ [cytosol]

3. 3-Methyl-2-oxopentanoate transport via proton symport reversible (3MOPt2r)
   3-methyl-2-oxopentanoate [extracellular space] + H+ [extracellular space] <-> 3-methyl-2-oxopentanoate [cytosol] + H+ [cytosol]

4. 4-aminobenzoic acid transport via proton symport (4ABZt2)
   4-Aminobenzoate [extracellular space] + H+ [extracellular space] -> 4-Aminobenzoate [cytosol] + H+ [cytosol]

5. Acetoacetate Transport via Proton Symport (ACACt2)
   acetoacetate [extracellular space] + H+ [extracellular space] <-> acetoacetate [cytosol] + H+ [cytosol]
   Genes: g.1034.peg.1942

6. Acetaldehyde Reversible Transport (ACALDt)
   acetaldehyde [extracellular space] <-> acetaldehyde [cytosol]

7. N-Acetyl-D-glucosamine transport via PEP:Pyr PTS (ACGApts)
   N-acetyl-D-glucosamine [extracellular space] + Phosphoenolpyruvate [cytosol] -> N-acetyl-D-glucosamine 6-phosphate(2-) [cytosol] + pyruvate [cytosol]
   Genes: g.1034.peg.1892 and unknown genes

8. Acetate Reversible Transport via Proton Symport (ACt2r)
   acetate [extracellular space] + H+ [extracellular space] <-> acetate [cytosol] + H+ [cytosol]

9. adenine transport in via proton symport, reversible (ADEt2r)
   Adenine [extracellular space] + H+ [extracellular space] <-> Adenine [cytosol] + H+ [cytosol]

10. Adenosylcobalamin transport via ABC system (ADOCBLabc)
   Adenosylcobalamin [extracellular space] + ATP [cytosol] + H2O [cytosol] -> Adenosylcobalamin [cytosol] + ADP [cytosol] + H+ [cytosol] + phosphate [cytosol]
   Genes: g.1034.peg.2010 and unknown genes

11. L-alanyl-L-aspartate transport via ABC system (ALAASPabc)
   L-alanyl-L-aspartate [extracellular space] + ATP [cytosol] + H2O [cytosol] -> ADP [cytosol] + L-alanyl-L-aspartate [cytosol] + H+ [cytosol] + phosphate [cytosol]
   Genes: (g.1034.peg.46 or g.1034.peg.2235 or g.1034.peg.454 or g.1034.peg.224 or g.1034.peg.166 or g.1034.peg.1050 or g.1034.peg.2121 or g.1034.peg.330 or g.1034.peg.808 or g.1034.peg.1182) or (g.1034.peg.856 or g.1034.peg.2365 or g.1034.peg.997 or g.1034.peg.1027) or (g.1034.peg.615 or g.1034.peg.610 or g.1034.peg.1358 or g.1034.peg.917 or g.1034.peg.1382 or g.1034.peg.206 or g.1034.peg.2151 or g.1034.peg.41 or g.1034.peg.235 or g.1034.peg.1429 or g.1034.peg.2157) or (g.1034.peg.611 or g.1034.peg.577 or g.1034.peg.2179 or g.1034.peg.807 or g.1034.peg.1161) or (g.1034.peg.87 or g.1034.peg.895 or g.1034.peg.1741 or g.1034.peg.825 or g.1034.peg.2417)

12. L-alanyl-L-glutamine transport via ABC system (ALAGLNabc)
   L-alanyl-L-glutamine [extracellular space] + ATP [cytosol] + H2O [cytosol] -> ADP [cytosol] + L-alanyl-L-glutamine [cytosol] + H+ [cytosol] + phosphate [cytosol]
   Genes: (g.1034.peg.224 or g.1034.peg.2235 or g.1034.peg.454 or g.1034.peg.46 or g.1034.peg.2121 or g.1034.peg.1050 or g.1034.peg.166 or g.1034.peg.1182 or g.1034.peg.808 or g.1034.peg.330) or (g.1034.peg.856 or g.1034.peg.2365 or g.1034.peg.1027 or g.1034.peg.997) or (g.1034.peg.610 or g.1034.peg.615 or g.1034.peg.917 or g.1034.peg.1358 or g.1034.peg.235 or g.1034.peg.1382 or g.1034.peg.2151 or g.1034.peg.41 or g.1034.peg.206 or g.1034.peg.2157 or g.1034.peg.1429) or (g.1034.peg.2179 or g.1034.peg.577 or g.1034.peg.611 or g.1034.peg.807 or g.1034.peg.1161) or (g.1034.peg.825 or g.1034.peg.2417 or g.1034.peg.895 or g.1034.peg.87 or g.1034.peg.1741)

13. L-alanyl-L-glutamate transport via ABC system (ALAGLUabc)
   L-alanyl-L-glutamate [extracellular space] + ATP [cytosol] + H2O [cytosol] -> ADP [cytosol] + L-alanyl-L-glutamate [cytosol] + H+ [cytosol] + phosphate [cytosol]
   Genes: (g.1034.peg.46 or g.1034.peg.224 or g.1034.peg.454 or g.1034.peg.2235 or g.1034.peg.166 or g.1034.peg.2121 or g.1034.peg.1050 or g.1034.peg.330 or g.1034.peg.808 or g.1034.peg.1182) or (g.1034.peg.856 or g.1034.peg.2365 or g.1034.peg.997 or g.1034.peg.1027) or (g.1034.peg.1429 or g.1034.peg.2157 or g.1034.peg.235 or g.1034.peg.41 or g.1034.peg.1382 or g.1034.peg.2151 or g.1034.peg.206 or g.1034.peg.917 or g.1034.peg.1358 or g.1034.peg.610 or g.1034.peg.615) or (g.1034.peg.807 or g.1034.peg.1161 or g.1034.peg.577 or g.1034.peg.2179 or g.1034.peg.611) or (g.1034.peg.2417 or g.1034.peg.825 or g.1034.peg.1741 or g.1034.peg.87 or g.1034.peg.895)

14. L-alanylglycine transport via ABC system (ALAGLYabc)
   L-alanylglycine [extracellular space] + ATP [cytosol] + H2O [cytosol] -> ADP [cytosol] + L-alanylglycine [cytosol] + H+ [cytosol] + phosphate [cytosol]
   Genes: (g.1034.peg.1050 or g.1034.peg.2121 or g.1034.peg.166 or g.1034.peg.1182 or g.1034.peg.808 or g.1034.peg.330 or g.1034.peg.454 or g.1034.peg.2235 or g.1034.peg.224 or g.1034.peg.46) or (g.1034.peg.856 or g.1034.peg.997 or g.1034.peg.1027 or g.1034.peg.2365) or (g.1034.peg.917 or g.1034.peg.1358 or g.1034.peg.610 or g.1034.peg.615 or g.1034.peg.1429 or g.1034.peg.2157 or g.1034.peg.235 or g.1034.peg.2151 or g.1034.peg.1382 or g.1034.peg.41 or g.1034.peg.206) or (g.1034.peg.1161 or g.1034.peg.807 or g.1034.peg.611 or g.1034.peg.2179 or g.1034.peg.577) or (g.1034.peg.2417 or g.1034.peg.825 or g.1034.peg.1741 or g.1034.peg.895 or g.1034.peg.87)

15. L-alanyl-L-histidine transport via ABC system (ALAHISabc)
   L-alanyl-L-histidine [extracellular space] + ATP [cytosol] + H2O [cytosol] -> ADP [cytosol] + L-alanyl-L-histidine [cytosol] + H+ [cytosol] + phosphate [cytosol]
   Genes: (g.1034.peg.1050 or g.1034.peg.2121 or g.1034.peg.166 or g.1034.peg.1182 or g.1034.peg.330 or g.1034.peg.808 or g.1034.peg.2235 or g.1034.peg.454 or g.1034.peg.224 or g.1034.peg.46) or (g.1034.peg.2365 or g.1034.peg.997 or g.1034.peg.1027 or g.1034.peg.856) or (g.1034.peg.206 or g.1034.peg.1382 or g.1034.peg.2151 or g.1034.peg.41 or g.1034.peg.235 or g.1034.peg.2157 or g.1034.peg.1429 or g.1034.peg.615 or g.1034.peg.610 or g.1034.peg.1358 or g.1034.peg.917) or (g.1034.peg.1161 or g.1034.peg.807 or g.1034.peg.577 or g.1034.peg.2179 or g.1034.peg.611) or (g.1034.peg.1741 or g.1034.peg.895 or g.1034.peg.87 or g.1034.peg.2417 or g.1034.peg.825)

16. L-alanyl-L-leucine transport via ABC system (ALALEUabc)
   L-alanyl-L-leucine [extracellular space] + ATP [cytosol] + H2O [cytosol] -> ADP [cytosol] + L-alanyl-L-leucine [cytosol] + H+ [cytosol] + phosphate [cytosol]
   Genes: (g.1034.peg.46 or g.1034.peg.224 or g.1034.peg.2235 or g.1034.peg.454 or g.1034.peg.166 or g.1034.peg.2121 or g.1034.peg.1050 or g.1034.peg.808 or g.1034.peg.330 or g.1034.peg.1182) or (g.1034.peg.2365 or g.1034.peg.1027 or g.1034.peg.997 or g.1034.peg.856) or (g.1034.peg.1358 or g.1034.peg.917 or g.1034.peg.615 or g.1034.peg.610 or g.1034.peg.1429 or g.1034.peg.2157 or g.1034.peg.1382 or g.1034.peg.2151 or g.1034.peg.41 or g.1034.peg.206 or g.1034.peg.235) or (g.1034.peg.1161 or g.1034.peg.807 or g.1034.peg.611 or g.1034.peg.577 or g.1034.peg.2179) or (g.1034.peg.1741 or g.1034.peg.895 or g.1034.peg.87 or g.1034.peg.2417 or g.1034.peg.825)

17. L-alanyl-L-threonine transport via ABC system (ALATHRabc)
   L-alanyl-L-threonine [extracellular space] + ATP [cytosol] + H2O [cytosol] -> ADP [cytosol] + L-alanyl-L-threonine [cytosol] + H+ [cytosol] + phosphate [cytosol]
   Genes: (g.1034.peg.2235 or g.1034.peg.454 or g.1034.peg.224 or g.1034.peg.46 or g.1034.peg.1050 or g.1034.peg.2121 or g.1034.peg.166 or g.1034.peg.1182 or g.1034.peg.330 or g.1034.peg.808) or (g.1034.peg.856 or g.1034.peg.997 or g.1034.peg.1027 or g.1034.peg.2365) or (g.1034.peg.2157 or g.1034.peg.1429 or g.1034.peg.235 or g.1034.peg.1382 or g.1034.peg.2151 or g.1034.peg.206 or g.1034.peg.41 or g.1034.peg.917 or g.1034.peg.1358 or g.1034.peg.610 or g.1034.peg.615) or (g.1034.peg.1161 or g.1034.peg.807 or g.1034.peg.577 or g.1034.peg.2179 or g.1034.peg.611) or (g.1034.peg.895 or g.1034.peg.87 or g.1034.peg.1741 or g.1034.peg.825 or g.1034.peg.2417)

18. L-Alanine Reversible Transport via Proton Symport (ALAt2r)
   L-alanine [extracellular space] + H+ [extracellular space] <-> L-alanine [cytosol] + H+ [cytosol]

19. Allatoin transport in via proton symport (ALLTNt2r)
   Allantoin [extracellular space] + H+ [extracellular space] <-> Allantoin [cytosol] + H+ [cytosol]
   Genes: g.1034.peg.1285

20. AMP transport in via proton symport, irreversible (AMPt2)
   AMP [extracellular space] + H+ [extracellular space] -> AMP [cytosol] + H+ [cytosol]

21. arbutin transport via PEP:Pyr PTS (ARBTpts)
   Arbutin [extracellular space] + Phosphoenolpyruvate [cytosol] -> Arbutin 6-phosphate [cytosol] + pyruvate [cytosol]
   Genes: unknown genes and g.1034.peg.1892

22. L arginine transport in via proton symport (ARGt2)
   L-argininium(1+) [extracellular space] + H+ [extracellular space] -> L-argininium(1+) [cytosol] + H+ [cytosol]

23. Y+Lat2 Utilized Transport (r1667)
   L-argininium(1+) [extracellular space] + Ornithine [cytosol] <-> L-argininium(1+) [cytosol] + Ornithine [extracellular space]
   Genes: g.1034.peg.1332 or g.1034.peg.1212 or g.1034.peg.1107 or g.1034.peg.163 or g.1034.peg.1721

24. arsenobetaine transport in via proton symport (ARSENBt2)
   Arsenobetaine [extracellular space] + H+ [extracellular space] <-> Arsenobetaine [cytosol] + H+ [cytosol]
   Genes: g.1034.peg.306

25. L-asparagine reversible transport via proton symport (ASNt2r)
   L-asparagine [extracellular space] + H+ [extracellular space] <-> L-asparagine [cytosol] + H+ [cytosol]

26. L-aspartate reversible transport via proton symport (ASPt2r)
   L-aspartate(1-) [extracellular space] + H+ [extracellular space] <-> L-aspartate(1-) [cytosol] + H+ [cytosol]

27. Transport of (R)-3-hydroxybutanoate [extraorganism-cytosol](passive) (BHBtp)
   (R)-3-hydroxybutyrate [extracellular space] <-> (R)-3-hydroxybutyrate [cytosol]
   Genes: g.1034.peg.1761

28. Biotin transport via ABC system (BTNabc)
   ATP [cytosol] + Biotin [extracellular space] + H2O [cytosol] -> ADP [cytosol] + Biotin [cytosol] + H+ [cytosol] + phosphate [cytosol]
   Genes: g.1034.peg.433

29. butanesulfonate transport via ABC system (BUTSO3abc)
   ATP [cytosol] + butanesulfonate [extracellular space] + H2O [cytosol] -> ADP [cytosol] + butanesulfonate [cytosol] + H+ [cytosol] + phosphate [cytosol]
   Genes: g.1034.peg.1278 and g.1034.peg.1939 and g.1034.peg.1374

30. Butyrate transport via proton symport (BUTt2)
   butyrate [extracellular space] + H+ [extracellular space] -> butyrate [cytosol] + H+ [cytosol]
   Genes: g.1034.peg.1942

31. Calcium transport via proton antiport, irreversible (CAt4i)
   calcium(2+) [extracellular space] + H+ [cytosol] -> calcium(2+) [cytosol] + H+ [extracellular space]
   Genes: unknown gene

32. Cob(1)alamin transport via ABC system (CBL1abc), EC 3.6.3.33
   ATP [cytosol] + Cob(I)alamin [extracellular space] + H2O [cytosol] -> ADP [cytosol] + Cob(I)alamin [cytosol] + H+ [cytosol] + phosphate [cytosol]
   Genes: g.1034.peg.2010 and unknown genes

33. Cob(II)alamin transport via ABC system (CBL2abc)
   ATP [cytosol] + Cob(II)alamin [extracellular space] + H2O [cytosol] -> ADP [cytosol] + Cob(II)alamin [cytosol] + H+ [cytosol] + phosphate [cytosol]
   Genes: unknown gene and g.1034.peg.2010 and unknown gene

34. cadmium transport out via ABC system (CD2abc1), EC 3.6.3.3, 3.6.3.46
   ATP [cytosol] + Cadmium [cytosol] + H2O [cytosol] -> ADP [cytosol] + Cadmium [extracellular space] + H+ [cytosol] + phosphate [cytosol]
   Genes: g.1034.peg.319 or g.1034.peg.1350

35. L-cysteinylglycine transport via ABC system (CGLYabc)
   ATP [cytosol] + L-cysteinylglycine [extracellular space] + H2O [cytosol] -> ADP [cytosol] + L-cysteinylglycine [cytosol] + H+ [cytosol] + phosphate [cytosol]
   Genes: (g.1034.peg.166 or g.1034.peg.2121 or g.1034.peg.1050 or g.1034.peg.330 or g.1034.peg.808 or g.1034.peg.1182 or g.1034.peg.46 or g.1034.peg.224 or g.1034.peg.454 or g.1034.peg.2235) or (g.1034.peg.2365 or g.1034.peg.997 or g.1034.peg.1027 or g.1034.peg.856) or (g.1034.peg.610 or g.1034.peg.615 or g.1034.peg.917 or g.1034.peg.1358 or g.1034.peg.235 or g.1034.peg.1382 or g.1034.peg.2151 or g.1034.peg.206 or g.1034.peg.41 or g.1034.peg.1429 or g.1034.peg.2157) or (g.1034.peg.611 or g.1034.peg.2179 or g.1034.peg.577 or g.1034.peg.807 or g.1034.peg.1161) or (g.1034.peg.1741 or g.1034.peg.895 or g.1034.peg.87 or g.1034.peg.2417 or g.1034.peg.825)

36. CO2 Transporter via Diffusion (CO2t)
   CO2 [extracellular space] <-> CO2 [cytosol]
   Genes: unknown gene

37. chromate transport out via proton antiport (CRO4t3)
   chromate [cytosol] + H+ [extracellular space] <-> chromate [extracellular space] + H+ [cytosol]
   Genes: g.1034.peg.59

38. cytosine transport in via proton symport (CSNt2)
   cytosine [extracellular space] + H+ [extracellular space] -> cytosine [cytosol] + H+ [cytosol]
   Genes: g.1034.peg.1285

39. L-cysteine reversible transport via proton symport (CYSt2r)
   L-cysteine [extracellular space] + H+ [extracellular space] <-> L-cysteine [cytosol] + H+ [cytosol]

40. Cytidine Transport in via Proton Symport, Reversible (CYTDt2r)
   Cytidine [extracellular space] + H+ [extracellular space] <-> Cytidine [cytosol] + H+ [cytosol]

41. Cobalt transport via ABC system (Coabc)
   ATP [cytosol] + Co2+ [extracellular space] + H2O [cytosol] -> ADP [cytosol] + Co2+ [cytosol] + H+ [cytosol] + phosphate [cytosol]

42. deoxyadenosine transport in via proton symport reversible (DADNt2r)
   2-deoxyadenosine [extracellular space] + H+ [extracellular space] <-> 2-deoxyadenosine [cytosol] + H+ [cytosol]

43. M-diaminopimelic acid ABC transport (DAPabc)
   meso-2,6-Diaminoheptanedioate [extracellular space] + ATP [cytosol] + H2O [cytosol] -> meso-2,6-Diaminoheptanedioate [cytosol] + ADP [cytosol] + H+ [cytosol] + phosphate [cytosol]
   Genes: unknown gene

44. deoxycytidine transport in via proton symport reversible (DCYTt2r)
   Deoxycytidine [extracellular space] + H+ [extracellular space] <-> Deoxycytidine [cytosol] + H+ [cytosol]

45. 2-dehydro-3-deoxy-D-gluconate transport via proton symport, reversible (DDGLCNt2r)
   2-Dehydro-3-deoxy-D-gluconate [extracellular space] + H+ [extracellular space] <-> 2-Dehydro-3-deoxy-D-gluconate [cytosol] + H+ [cytosol]
   Genes: g.1034.peg.1379

46. Deoxyguanosine transport via proton symport reversible (DGSNt2r)
   Deoxyguanosine [extracellular space] + H+ [extracellular space] <-> Deoxyguanosine [cytosol] + H+ [cytosol]

47. Deoxyribose transport via ABC system (DRIBabc)
   ATP [cytosol] + 2-deoxy-D-ribose [extracellular space] + H2O [cytosol] -> ADP [cytosol] + 2-deoxy-D-ribose [cytosol] + H+ [cytosol] + phosphate [cytosol]
   Genes: unknown gene and g.1034.peg.2003 and g.1034.peg.1101 and unknown gene

48. ethanesulfonate transport via ABC system (ETHSO3abc)
   ATP [cytosol] + ethanesulfonate [extracellular space] + H2O [cytosol] -> ADP [cytosol] + ethanesulfonate [cytosol] + H+ [cytosol] + phosphate [cytosol]
   Genes: g.1034.peg.1374 and g.1034.peg.1939 and g.1034.peg.1278

49. iron (II) transport via ABC system (FE2abc)
   ATP [cytosol] + Fe2+ [extracellular space] + H2O [cytosol] -> ADP [cytosol] + Fe2+ [cytosol] + H+ [cytosol] + phosphate [cytosol]
   Genes: g.1034.peg.2211 or g.1034.peg.1559

50. Fe2 NAD oxidoreductase (FE2DH)
   2 Fe2+ + H+ + NAD+ <-> 2 Fe3+ + NADH  (cytosol)
   Genes: g.1034.peg.1777

51. iron (III) transport via ABC system (FE3abc), EC 3.6.3.30
   ATP [cytosol] + Fe3+ [extracellular space] + H2O [cytosol] -> ADP [cytosol] + Fe3+ [cytosol] + H+ [cytosol] + phosphate [cytosol]
   Genes: unknown gene

52. iron (III) dicitrate transport via ABC system (FEDCabc)
   ATP [cytosol] + 2 Citrate [extracellular space] + Fe3+ [extracellular space] + H2O [cytosol] -> ADP [cytosol] + 2 Citrate [cytosol] + Fe3+ [cytosol] + H+ [cytosol] + phosphate [cytosol]
   Genes: g.1034.peg.565

53. Folate transport via proton simport (FOLt)
   Folate [extracellular space] + H+ [extracellular space] <-> Folate [cytosol] + H+ [cytosol]
   Genes: unknown gene

54. formate transport in via proton symport (FORt2r)
   Formate [extracellular space] + H+ [extracellular space] <-> Formate [cytosol] + H+ [cytosol]

55. D-fructose transport via PEP:Pyr PTS (FRUpts)
   D-Fructose [extracellular space] + Phosphoenolpyruvate [cytosol] -> D-Fructose 1-phosphate [cytosol] + pyruvate [cytosol]
   Genes: unknown genes and g.1034.peg.1892 and unknown genes

56. fumarate reversible transport via symport (FUMt2r)
   Fumarate [extracellular space] + H+ [extracellular space] <-> Fumarate [cytosol] + H+ [cytosol]
   Genes: g.1034.peg.389 or g.1034.peg.844 or g.1034.peg.1415 or g.1034.peg.2184 or g.1034.peg.762 or g.1034.peg.190

57. Galactitol transport via PEP:Pyr PTS (GALTpts)
   galactitol [extracellular space] + Phosphoenolpyruvate [cytosol] -> Galactitol 1-phosphate [cytosol] + pyruvate [cytosol]
   Genes: unknown genes and g.1034.peg.1892 and unknown gene

58. D-glucosamine transport via PEP:Pyr PTS (GAMpts)
   D-Glucosamine [extracellular space] + Phosphoenolpyruvate [cytosol] -> D-Glucosamine 6-phosphate [cytosol] + pyruvate [cytosol]
   Genes: unknown gene and g.1034.peg.1892

59. Glycoaldehydye reversible transport (GCALDt)
   glycolaldehyde [extracellular space] <-> glycolaldehyde [cytosol]

60. D-glucose transport via PEP:Pyr PTS (GLCpts)
   D-glucose [extracellular space] + Phosphoenolpyruvate [cytosol] -> D-Glucose 6-phosphate [cytosol] + pyruvate [cytosol]
   Genes: unknown genes and g.1034.peg.1892 and unknown gene

61. L-glutamine transport via ABC system (GLNabc), EC 3.6.3.21
   ATP [cytosol] + L-glutamine [extracellular space] + H2O [cytosol] -> ADP [cytosol] + L-glutamine [cytosol] + H+ [cytosol] + phosphate [cytosol]
   Genes: g.1034.peg.880 and unknown genes

62. L-glutamine reversible transport via proton symport (GLNt2r)
   L-glutamine [extracellular space] + H+ [extracellular space] <-> L-glutamine [cytosol] + H+ [cytosol]

63. L-glutamate transport via proton symport, reversible (GLUt2r)
   L-glutamate(1-) [extracellular space] + H+ [extracellular space] <-> L-glutamate(1-) [cytosol] + H+ [cytosol]
   Genes: g.1034.peg.1200 or g.1034.peg.105 or g.1034.peg.2263 or g.1034.peg.1582

64. Glycyl-L-asparagine transport via ABC system (GLYASNabc)
   ATP [cytosol] + Glycyl-L-asparagine [extracellular space] + H2O [cytosol] -> ADP [cytosol] + Glycyl-L-asparagine [cytosol] + H+ [cytosol] + phosphate [cytosol]
   Genes: (g.1034.peg.2235 or g.1034.peg.454 or g.1034.peg.224 or g.1034.peg.46 or g.1034.peg.1050 or g.1034.peg.2121 or g.1034.peg.166 or g.1034.peg.1182 or g.1034.peg.808 or g.1034.peg.330) or (g.1034.peg.1027 or g.1034.peg.997 or g.1034.peg.2365 or g.1034.peg.856) or (g.1034.peg.1382 or g.1034.peg.41 or g.1034.peg.2151 or g.1034.peg.206 or g.1034.peg.235 or g.1034.peg.1429 or g.1034.peg.2157 or g.1034.peg.615 or g.1034.peg.610 or g.1034.peg.1358 or g.1034.peg.917) or (g.1034.peg.611 or g.1034.peg.2179 or g.1034.peg.577 or g.1034.peg.1161 or g.1034.peg.807) or (g.1034.peg.2417 or g.1034.peg.825 or g.1034.peg.1741 or g.1034.peg.87 or g.1034.peg.895)

65. Glycyl-L-aspartate transport via ABC system (GLYASPabc)
   ATP [cytosol] + Glycyl-L-aspartate [extracellular space] + H2O [cytosol] -> ADP [cytosol] + Glycyl-L-aspartate [cytosol] + H+ [cytosol] + phosphate [cytosol]
   Genes: (g.1034.peg.166 or g.1034.peg.1050 or g.1034.peg.2121 or g.1034.peg.330 or g.1034.peg.808 or g.1034.peg.1182 or g.1034.peg.46 or g.1034.peg.2235 or g.1034.peg.454 or g.1034.peg.224) or (g.1034.peg.856 or g.1034.peg.2365 or g.1034.peg.1027 or g.1034.peg.997) or (g.1034.peg.1358 or g.1034.peg.917 or g.1034.peg.615 or g.1034.peg.610 or g.1034.peg.1429 or g.1034.peg.2157 or g.1034.peg.1382 or g.1034.peg.2151 or g.1034.peg.206 or g.1034.peg.41 or g.1034.peg.235) or (g.1034.peg.611 or g.1034.peg.2179 or g.1034.peg.577 or g.1034.peg.1161 or g.1034.peg.807) or (g.1034.peg.825 or g.1034.peg.2417 or g.1034.peg.87 or g.1034.peg.895 or g.1034.peg.1741)

66. Glycine betaine transport via ABC system (GLYBabc)
   ATP [cytosol] + glycine betaine [extracellular space] + H2O [cytosol] -> ADP [cytosol] + glycine betaine [cytosol] + H+ [cytosol] + phosphate [cytosol]
   Genes: g.1034.peg.99

67. Glycine betaine transport via proton symport, reversible (GLYBt2r)
   glycine betaine [extracellular space] + H+ [extracellular space] <-> glycine betaine [cytosol] + H+ [cytosol]
   Genes: g.1034.peg.306

68. Gly-Cys ABC transporter (GLYCYSabc)
   ATP [cytosol] + Gly-Cys [extracellular space] + H2O [cytosol] -> ADP [cytosol] + Gly-Cys [cytosol] + H+ [cytosol] + phosphate [cytosol]
   Genes: (g.1034.peg.330 or g.1034.peg.808 or g.1034.peg.1182 or g.1034.peg.166 or g.1034.peg.2121 or g.1034.peg.1050 or g.1034.peg.46 or g.1034.peg.224 or g.1034.peg.2235 or g.1034.peg.454) or (g.1034.peg.997 or g.1034.peg.1027 or g.1034.peg.2365 or g.1034.peg.856) or (g.1034.peg.2157 or g.1034.peg.1429 or g.1034.peg.235 or g.1034.peg.1382 or g.1034.peg.206 or g.1034.peg.2151 or g.1034.peg.41 or g.1034.peg.917 or g.1034.peg.1358 or g.1034.peg.610 or g.1034.peg.615) or (g.1034.peg.1161 or g.1034.peg.807 or g.1034.peg.611 or g.1034.peg.577 or g.1034.peg.2179) or (g.1034.peg.2417 or g.1034.peg.825 or g.1034.peg.1741 or g.1034.peg.87 or g.1034.peg.895)

69. Glycerol Transport via Channel (GLYCt)
   Glycerol [cytosol] <-> Glycerol [extracellular space]

70. Glycyl-L-glutamine transport via ABC system (GLYGLNabc)
   ATP [cytosol] + Glycyl-L-glutamine [extracellular space] + H2O [cytosol] -> ADP [cytosol] + Glycyl-L-glutamine [cytosol] + H+ [cytosol] + phosphate [cytosol]
   Genes: (g.1034.peg.808 or g.1034.peg.330 or g.1034.peg.1182 or g.1034.peg.166 or g.1034.peg.2121 or g.1034.peg.1050 or g.1034.peg.46 or g.1034.peg.224 or g.1034.peg.454 or g.1034.peg.2235) or (g.1034.peg.2365 or g.1034.peg.997 or g.1034.peg.1027 or g.1034.peg.856) or (g.1034.peg.615 or g.1034.peg.610 or g.1034.peg.1358 or g.1034.peg.917 or g.1034.peg.1382 or g.1034.peg.2151 or g.1034.peg.41 or g.1034.peg.206 or g.1034.peg.235 or g.1034.peg.1429 or g.1034.peg.2157) or (g.1034.peg.611 or g.1034.peg.577 or g.1034.peg.2179 or g.1034.peg.807 or g.1034.peg.1161) or (g.1034.peg.87 or g.1034.peg.895 or g.1034.peg.1741 or g.1034.peg.825 or g.1034.peg.2417)

71. Glycyl-L-glutamate transport via ABC system (GLYGLUabc)
   ATP [cytosol] + Glycyl-L-glutamate [extracellular space] + H2O [cytosol] -> ADP [cytosol] + Glycyl-L-glutamate [cytosol] + H+ [cytosol] + phosphate [cytosol]
   Genes: (g.1034.peg.1182 or g.1034.peg.808 or g.1034.peg.330 or g.1034.peg.2121 or g.1034.peg.1050 or g.1034.peg.166 or g.1034.peg.224 or g.1034.peg.454 or g.1034.peg.2235 or g.1034.peg.46) or (g.1034.peg.2365 or g.1034.peg.997 or g.1034.peg.1027 or g.1034.peg.856) or (g.1034.peg.1429 or g.1034.peg.2157 or g.1034.peg.235 or g.1034.peg.206 or g.1034.peg.1382 or g.1034.peg.2151 or g.1034.peg.41 or g.1034.peg.917 or g.1034.peg.1358 or g.1034.peg.610 or g.1034.peg.615) or (g.1034.peg.611 or g.1034.peg.2179 or g.1034.peg.577 or g.1034.peg.807 or g.1034.peg.1161) or (g.1034.peg.895 or g.1034.peg.87 or g.1034.peg.1741 or g.1034.peg.825 or g.1034.peg.2417)

72. Transport of Glycylleucine by the Apical Pept1 Amino Acid Transporters (GLYLEUPEPT1tc)
   Glycylleucine [extracellular space] + H+ [extracellular space] -> Glycylleucine [cytosol] + H+ [cytosol]
   Genes: (g.1034.peg.166 or g.1034.peg.2121 or g.1034.peg.1050 or g.1034.peg.808 or g.1034.peg.330 or g.1034.peg.1182 or g.1034.peg.46 or g.1034.peg.224 or g.1034.peg.2235 or g.1034.peg.454) or (g.1034.peg.856 or g.1034.peg.1027 or g.1034.peg.997 or g.1034.peg.2365) or (g.1034.peg.610 or g.1034.peg.615 or g.1034.peg.917 or g.1034.peg.1358 or g.1034.peg.235 or g.1034.peg.2151 or g.1034.peg.1382 or g.1034.peg.41 or g.1034.peg.206 or g.1034.peg.2157 or g.1034.peg.1429) or (g.1034.peg.1161 or g.1034.peg.807 or g.1034.peg.2179 or g.1034.peg.577 or g.1034.peg.611) or (g.1034.peg.2417 or g.1034.peg.825 or g.1034.peg.1741 or g.1034.peg.895 or g.1034.peg.87)

73. Glycyl-L-methionine transport via ABC system (GLYMETabc)
   ATP [cytosol] + Glycyl-L-methionine [extracellular space] + H2O [cytosol] -> ADP [cytosol] + Glycyl-L-methionine [cytosol] + H+ [cytosol] + phosphate [cytosol]
   Genes: (g.1034.peg.1050 or g.1034.peg.2121 or g.1034.peg.166 or g.1034.peg.1182 or g.1034.peg.330 or g.1034.peg.808 or g.1034.peg.454 or g.1034.peg.2235 or g.1034.peg.224 or g.1034.peg.46) or (g.1034.peg.997 or g.1034.peg.1027 or g.1034.peg.2365 or g.1034.peg.856) or (g.1034.peg.1382 or g.1034.peg.2151 or g.1034.peg.41 or g.1034.peg.206 or g.1034.peg.235 or g.1034.peg.2157 or g.1034.peg.1429 or g.1034.peg.615 or g.1034.peg.610 or g.1034.peg.1358 or g.1034.peg.917) or (g.1034.peg.807 or g.1034.peg.1161 or g.1034.peg.611 or g.1034.peg.577 or g.1034.peg.2179) or (g.1034.peg.87 or g.1034.peg.895 or g.1034.peg.1741 or g.1034.peg.825 or g.1034.peg.2417)